1010840.4 (emmamglass/PATHGENN): Pentose and glucuronate interconversions
Organism: Streptococcus pyogenes MGAS1882
6 reactions and 8 genes.
The model file names no subsystems; reactions are grouped by the subsystem or pathway that their identifiers have in BiGG, VMH, KEGG or MetaCyc, so a group may be only a fragment of its pathway.
The model names genes by KEGG entries, such as spy:SPy_0224. These are probably homologs, not this organism's own genes.

- UTP + Glucose-1-phosphate <-> PPi + UDP-glucose in the cytosol. GALU (EC 2.7.7.9), encoded by spy:SPy_0224 or sph:MGAS10270_Spy1973.
- 2-keto-3-deoxygluconate + NAD <-> 2,5-Diketo-3-deoxy-D-gluconate + NADH + H+ in the cytosol. 2-Dehydro-3-deoxy-D-gluconate:NAD+ 5-oxidoreductase (EC 1.1.1.125, 1.1.1.127), encoded by saga:M5M_08075.
- beta-D-Xylose + NADP <-> D-Xylonolactone + NADPH + H+ in the cytosol. D-xylose:NADP+ 1-oxidoreductase (EC 1.1.1.179), encoded by pta:HPL003_12505.
- L-ribulose-5-phosphate <-> L-Xylulose 5-phosphate in the cytosol. Ribulose Phosphate 3 Epimerase (EC 5.-.-.-, 5.1.3.1, 5.1.3.22), encoded by spz:M5005_Spy0152 or sula:BFU36_07145.
- L-ribulose-5-phosphate <-> D-Xylulose5-phosphate in the cytosol. L-ribulose-5-phosphate 4-epimerase (EC 5.1.3.4), encoded by spy:SPy_0179.
- 3-keto-L-gulonate-6-phosphate + H+ -> CO2 + L-Xylulose 5-phosphate in the cytosol. 3-dehydro-L-gulonate-6-phosphate carboxy-lyase (EC 4.1.1.85), encoded by spm:spyM18_0176.